Transport in an organism or community that the file does not name (part 6 of 31)
Subsystem of carveme_com (YunliEricHsieh/IMIC), a genome-scale metabolic model of an organism or community that the file does not name. It holds 6352 reactions and 5093 genes.
The model file names no subsystems; reactions are grouped by the subsystem or pathway that their identifiers have in BiGG, VMH, KEGG or MetaCyc, so a group may be only a fragment of its pathway.

1024. MNXR96334_e2
   H+ [extracellular space] + MNXM304 [extracellular space] -> MNXM1 [cytosol_2] + MNXM304 [cytosol_2]
   Genes: HLX44_RS16795

1025. MNXR96333_e2_r
   MNXM304 [extracellular space] -> MNXM304 [cytosol_2]
   Genes: HLX44_RS18850

1026. MNXR134811_e5
   MNXM304 [extracellular space] + H2O [cytosol_5] + MNXM3 [cytosol_5] -> MNXM1 [cytosol_5] + MNXM9 [cytosol_5] + MNXM40333 [cytosol_5] + MNXM304 [cytosol_5]

1027. MNXR96333_e5
   MNXM304 [cytosol_5] -> MNXM304 [extracellular space]

1028. MNXR96333_e5_r
   MNXM304 [extracellular space] -> MNXM304 [cytosol_5]
   Genes: HLX47_RS02615

1029. MNXR96334_e14
   H+ [extracellular space] + MNXM304 [extracellular space] -> MNXM1 [cytosol_14] + MNXM304 [cytosol_14]
   Genes: HLV39_RS07050 or HLV39_RS11640 or HLV39_RS13540 or HLV39_RS13895

1030. MNXR96333_e14_r
   MNXM304 [extracellular space] -> MNXM304 [cytosol_14]
   Genes: HLV39_RS07050 or HLV39_RS11640 or HLV39_RS13540 or HLV39_RS13895

1031. MNXR96333_e9_r
   MNXM304 [extracellular space] -> MNXM304 [cytosol_9]
   Genes: HLX52_09040

1032. MNXR96333_e9
   MNXM304 [cytosol_9] -> MNXM304 [extracellular space]
   Genes: HLX52_04595

1033. MNXR134811_e3
   MNXM304 [extracellular space] + H2O [cytosol_3] + MNXM3 [cytosol_3] -> MNXM1 [cytosol_3] + MNXM9 [cytosol_3] + MNXM40333 [cytosol_3] + MNXM304 [cytosol_3]

1034. MNXR96333_e3
   MNXM304 [cytosol_3] -> MNXM304 [extracellular space]
   Genes: none (spontaneous)

1035. MNXR96334_e3
   H+ [extracellular space] + MNXM304 [extracellular space] -> MNXM1 [cytosol_3] + MNXM304 [cytosol_3]
   Genes: HLX45_10780

1036. MNXR96333_e3_r
   MNXM304 [extracellular space] -> MNXM304 [cytosol_3]
   Genes: HLX45_11790 or HLX45_12285

1037. MNXR134811_e1
   MNXM304 [extracellular space] + H2O [cytosol_1] + MNXM3 [cytosol_1] -> MNXM40333 [cytosol_1] + MNXM9 [cytosol_1] + MNXM1 [cytosol_1] + MNXM304 [cytosol_1]
   Genes: HLX43_09315 or HLX43_11335 or HLX43_11650 or (HLX43_11650 and HLX43_13890) or (HLX43_13890 and HLX43_13895) or (HLX43_06165 and HLX43_13890 and HLX43_13895)

1038. MNXR96333_e1
   MNXM304 [cytosol_1] -> MNXM304 [extracellular space]

1039. MNXR96334_e1
   H+ [extracellular space] + MNXM304 [extracellular space] -> MNXM1 [cytosol_1] + MNXM304 [cytosol_1]
   Genes: HLX43_11335

1040. MNXR96333_e1_r
   MNXM304 [extracellular space] -> MNXM304 [cytosol_1]
   Genes: HLX43_12845

1041. MNXR96495_e14
   H2O [cytosol_14] + MNXM3 [cytosol_14] + MNXM733186 [cytosol_14] -> Cadmium [extracellular space] + MNXM1 [cytosol_14] + MNXM9 [cytosol_14] + MNXM40333 [cytosol_14]
   Genes: HLV39_RS05885

1042. Cadmium (+2) transport in via permease (no H+) (MNXR96499_e4)
   Cadmium [extracellular space] -> Cadmium [cytosol_4]
   Genes: HLX46_RS01900 or HLX46_RS12545
   Note: SBOTerm: SBO:0000185

1043. Cadmium transport out via ABC system (MNXR96495_e4)
   ATP [cytosol_4] + Cadmium [cytosol_4] + H2O [cytosol_4] -> H+ [cytosol_4] + ADP [cytosol_4] + Phosphate [cytosol_4] + Cadmium [extracellular space]
   Genes: HLX46_RS13095 or (HLX46_RS01605 and HLX46_RS07680) or (HLX46_RS13095 and HLX46_RS14010) or (HLX46_RS01605 and HLX46_RS01615 and HLX46_RS07680) or (HLX46_RS12970 and HLX46_RS13095 and HLX46_RS14010)
   Note: SBOTerm: SBO:0000185

1044. MNXR96499_e8
   Cadmium [extracellular space] -> MNXM733186 [cytosol_8]
   Genes: HLX50_01610

1045. MNXR96497_e8
   H+ [extracellular space] + MNXM733186 [cytosol_8] -> Cadmium [extracellular space] + MNXM1 [cytosol_8]
   Genes: HLX50_04010

1046. MNXR96499_e11
   Cadmium [extracellular space] -> MNXM733186 [cytosol_11]

1047. MNXR96495_e11
   H2O [cytosol_11] + MNXM3 [cytosol_11] + MNXM733186 [cytosol_11] -> Cadmium [extracellular space] + MNXM1 [cytosol_11] + MNXM9 [cytosol_11] + MNXM40333 [cytosol_11]

1048. MNXR96499_e10
   Cadmium [extracellular space] -> MNXM733186 [cytosol_10]

1049. MNXR96495_e10
   H2O [cytosol_10] + MNXM3 [cytosol_10] + MNXM733186 [cytosol_10] -> Cadmium [extracellular space] + MNXM1 [cytosol_10] + MNXM40333 [cytosol_10] + MNXM9 [cytosol_10]
   Genes: HLX51_02425 or HLX51_10305 or HLX51_13525

1050. MNXR96499_e6
   Cadmium [extracellular space] -> MNXM733186 [cytosol_6]
   Genes: HLX48_RS01185

1051. MNXR96495_e6
   H2O [cytosol_6] + MNXM3 [cytosol_6] + MNXM733186 [cytosol_6] -> Cadmium [extracellular space] + MNXM1 [cytosol_6] + MNXM40333 [cytosol_6] + MNXM9 [cytosol_6]
   Genes: HLX48_RS10670 or HLX48_RS11160

1052. MNXR96499_e12
   Cadmium [extracellular space] -> MNXM733186 [cytosol_12]

1053. MNXR96495_e12
   H2O [cytosol_12] + MNXM3 [cytosol_12] + MNXM733186 [cytosol_12] -> Cadmium [extracellular space] + MNXM1 [cytosol_12] + MNXM9 [cytosol_12] + MNXM40333 [cytosol_12]

1054. MNXR96499_e7
   Cadmium [extracellular space] -> MNXM733186 [cytosol_7]
   Genes: HLX49_RS08165 or HLX49_RS10985 or HLX49_RS12040 or HLX49_RS15160 or HLX49_RS17020

1055. MNXR96495_e7
   H2O [cytosol_7] + MNXM3 [cytosol_7] + MNXM733186 [cytosol_7] -> Cadmium [extracellular space] + MNXM1 [cytosol_7] + MNXM9 [cytosol_7] + MNXM40333 [cytosol_7]

1056. MNXR96499_e2
   Cadmium [extracellular space] -> MNXM733186 [cytosol_2]
   Genes: HLX44_RS18340

1057. MNXR96495_e2
   MNXM3 [cytosol_2] + H2O [cytosol_2] + MNXM733186 [cytosol_2] -> Cadmium [extracellular space] + MNXM40333 [cytosol_2] + MNXM9 [cytosol_2] + MNXM1 [cytosol_2]

1058. MNXR96499_e13
   Cadmium [extracellular space] -> MNXM733186 [cytosol_13]
   Genes: HLV40_RS10470 or HLV40_RS11830 or HLV40_RS11855 or HLV40_RS12760 or HLV40_RS15495 or HLV40_RS15550

1059. MNXR96497_e13
   H+ [extracellular space] + MNXM733186 [cytosol_13] -> Cadmium [extracellular space] + MNXM1 [cytosol_13]
   Genes: HLV40_RS08105

1060. MNXR96499_e5
   Cadmium [extracellular space] -> MNXM733186 [cytosol_5]
   Genes: HLX47_RS09320 or (HLX47_RS09330 and HLX47_RS09325)

1061. MNXR96497_e5
   H+ [extracellular space] + MNXM733186 [cytosol_5] -> Cadmium [extracellular space] + MNXM1 [cytosol_5]
   Genes: HLX47_RS08855

1062. MNXR96499_e14
   Cadmium [extracellular space] -> MNXM733186 [cytosol_14]
   Genes: HLV39_RS13230

1063. MNXR96497_e14
   H+ [extracellular space] + MNXM733186 [cytosol_14] -> Cadmium [extracellular space] + MNXM1 [cytosol_14]
   Genes: HLV39_RS05885 or (HLV39_RS04700 and HLV39_RS10575) or (HLV39_RS10575 and HLV39_RS15310) or (HLV39_RS04700 and HLV39_RS10575 and HLV39_RS12750) or (HLV39_RS10575 and HLV39_RS12750 and HLV39_RS15310)

1064. MNXR96499_e9
   Cadmium [extracellular space] -> MNXM733186 [cytosol_9]

1065. MNXR96497_e9
   H+ [extracellular space] + MNXM733186 [cytosol_9] -> Cadmium [extracellular space] + MNXM1 [cytosol_9]
   Genes: HLX52_06030

1066. MNXR96499_e3
   Cadmium [extracellular space] -> MNXM733186 [cytosol_3]
   Genes: HLX45_04325

1067. MNXR96495_e3
   H2O [cytosol_3] + MNXM3 [cytosol_3] + MNXM733186 [cytosol_3] -> Cadmium [extracellular space] + MNXM1 [cytosol_3] + MNXM9 [cytosol_3] + MNXM40333 [cytosol_3]
   Genes: HLX45_02955 or HLX45_07040 or (HLX45_00725 and HLX45_00730 and HLX45_02955)

1068. MNXR96499_e1
   Cadmium [extracellular space] -> MNXM733186 [cytosol_1]
   Genes: HLX43_04685 or (HLX43_04665 and HLX43_04685) or (HLX43_04680 and HLX43_04685) or (HLX43_04665 and HLX43_04680 and HLX43_04685)

1069. MNXR96495_e1
   H2O [cytosol_1] + MNXM3 [cytosol_1] + MNXM733186 [cytosol_1] -> Cadmium [extracellular space] + MNXM40333 [cytosol_1] + MNXM9 [cytosol_1] + MNXM1 [cytosol_1]
   Genes: HLX43_07785 or HLX43_09770 or HLX43_14845 or (HLX43_09770 and HLX43_09775) or (HLX43_09770 and HLX43_14845) or (HLX43_09770 and HLX43_09775 and HLX43_14860) or (HLX43_09770 and HLX43_09775 and HLX43_14280 and HLX43_14860)

1070. MNXR96497_e1
   H+ [extracellular space] + MNXM733186 [cytosol_1] -> Cadmium [extracellular space] + MNXM1 [cytosol_1]
   Genes: HLX43_14845 or (HLX43_14280 and HLX43_14845)

1071. MNXR96498_e1
   H+ [extracellular space] + Potassium [extracellular space] + MNXM733186 [cytosol_1] -> Cadmium [extracellular space] + MNXM1 [cytosol_1] + MNXM95 [cytosol_1]

1072. MNXR100950_e1_r
   MNXM95 [cytosol_1] -> Potassium [extracellular space]
   Genes: HLX43_06525

1073. Cadmium (Cd+2) transport out via proton antiport (periplasm) (MNXR96498_e4)
   Cadmium [cytosol_4] + H+ [extracellular space] + Potassium [extracellular space] -> H+ [cytosol_4] + Potassium [cytosol_4] + Cadmium [extracellular space]
   Genes: HLX46_RS12200 and HLX46_RS12190 and HLX46_RS12195 and HLX46_RS12295
   Note: SBOTerm: SBO:0000185

1074. Potassium transport out via proton antiport (periplasm) (MNXR100939_e4)
   Potassium [cytosol_4] + H+ [extracellular space] -> H+ [cytosol_4] + Potassium [extracellular space]
   Genes: HLX46_RS10400 or HLX46_RS12790
   Note: SBOTerm: SBO:0000185

1075. Cobalt transport out via proton antiporter (periplasm) (MNXR96822_e4)
   Co2+ [cytosol_4] + H+ [extracellular space] + Potassium [extracellular space] -> H+ [cytosol_4] + Potassium [cytosol_4] + Co2+ [extracellular space]
   Note: SBOTerm: SBO:0000185

1076. Cobalt transport via ABC system (MNXR96862_e4)
   ATP [cytosol_4] + H2O [cytosol_4] + Co2+ [extracellular space] -> H+ [cytosol_4] + ADP [cytosol_4] + Phosphate [cytosol_4] + Co2+ [cytosol_4]
   Genes: HLX46_RS10190
   Note: SBOTerm: SBO:0000185

1077. Cobalt (Co+2) ABC transporter (periplasm) (MNXR96819_e4)
   ATP [cytosol_4] + Co2+ [cytosol_4] + H2O [cytosol_4] -> H+ [cytosol_4] + ADP [cytosol_4] + Phosphate [cytosol_4] + Co2+ [extracellular space]
   Note: SBOTerm: SBO:0000185

1078. Cobalt (Co+2) transport via diffusion (extracellular to cytoplasm) (MNXR96821_e4_r)
   Co2+ [extracellular space] -> Co2+ [cytosol_4]
   Note: SBOTerm: SBO:0000185

1079. Cobalt (Co+2) transport out via proton antiport (periplasm) (MNXR96820_e4)
   Co2+ [cytosol_4] + H+ [extracellular space] -> H+ [cytosol_4] + Co2+ [extracellular space]
   Genes: HLX46_RS10190
   Note: SBOTerm: SBO:0000185

1080. MNXR96821_e8
   Co2+ [extracellular space] -> MNXM90960 [cytosol_8]
   Genes: HLX50_15400

1081. MNXR96819_e8
   H2O [cytosol_8] + MNXM3 [cytosol_8] + MNXM90960 [cytosol_8] -> Co2+ [extracellular space] + MNXM1 [cytosol_8] + MNXM9 [cytosol_8] + MNXM40333 [cytosol_8]
   Genes: HLX50_04500 or HLX50_06180 or HLX50_06245 or HLX50_23120

1082. MNXR96862_e8
   Co2+ [extracellular space] + H2O [cytosol_8] + MNXM3 [cytosol_8] -> MNXM1 [cytosol_8] + MNXM9 [cytosol_8] + MNXM40333 [cytosol_8] + MNXM90960 [cytosol_8]
   Genes: HLX50_12020 or HLX50_19295

1083. MNXR96820_e8
   H+ [extracellular space] + MNXM90960 [cytosol_8] -> Co2+ [extracellular space] + MNXM1 [cytosol_8]
   Genes: HLX50_02690

1084. MNXR96862_e11
   Co2+ [extracellular space] + H2O [cytosol_11] + MNXM3 [cytosol_11] -> MNXM1 [cytosol_11] + MNXM9 [cytosol_11] + MNXM40333 [cytosol_11] + MNXM90960 [cytosol_11]
   Genes: HRD57_08630

1085. MNXR96819_e11
   H2O [cytosol_11] + MNXM3 [cytosol_11] + MNXM90960 [cytosol_11] -> Co2+ [extracellular space] + MNXM1 [cytosol_11] + MNXM9 [cytosol_11] + MNXM40333 [cytosol_11]
   Genes: HRD57_11500

1086. MNXR96821_e11_r
   Co2+ [extracellular space] -> MNXM90960 [cytosol_11]
   Genes: none (spontaneous)

1087. MNXR96821_e11
   MNXM90960 [cytosol_11] -> Co2+ [extracellular space]
   Genes: HRD57_11500

1088. MNXR96862_e10
   Co2+ [extracellular space] + H2O [cytosol_10] + MNXM3 [cytosol_10] -> MNXM1 [cytosol_10] + MNXM40333 [cytosol_10] + MNXM9 [cytosol_10] + MNXM90960 [cytosol_10]
   Genes: HLX51_00185

1089. MNXR96819_e10
   H2O [cytosol_10] + MNXM3 [cytosol_10] + MNXM90960 [cytosol_10] -> Co2+ [extracellular space] + MNXM1 [cytosol_10] + MNXM40333 [cytosol_10] + MNXM9 [cytosol_10]
   Genes: HLX51_02425 or HLX51_10305 or HLX51_13525

1090. MNXR96821_e6
   Co2+ [extracellular space] -> MNXM90960 [cytosol_6]
   Genes: HLX48_RS07715 and HLX48_RS07720

1091. MNXR96819_e6
   H2O [cytosol_6] + MNXM3 [cytosol_6] + MNXM90960 [cytosol_6] -> Co2+ [extracellular space] + MNXM1 [cytosol_6] + MNXM40333 [cytosol_6] + MNXM9 [cytosol_6]
   Genes: HLX48_RS10670 or HLX48_RS11160

1092. MNXR96862_e6
   Co2+ [extracellular space] + H2O [cytosol_6] + MNXM3 [cytosol_6] -> MNXM1 [cytosol_6] + MNXM40333 [cytosol_6] + MNXM9 [cytosol_6] + MNXM90960 [cytosol_6]
   Genes: none (spontaneous)

1093. MNXR96820_e6
   H+ [extracellular space] + MNXM90960 [cytosol_6] -> Co2+ [extracellular space] + MNXM1 [cytosol_6]
   Genes: HLX48_RS02425 or HLX48_RS06300

1094. MNXR96862_e12
   Co2+ [extracellular space] + H2O [cytosol_12] + MNXM3 [cytosol_12] -> MNXM1 [cytosol_12] + MNXM9 [cytosol_12] + MNXM40333 [cytosol_12] + MNXM90960 [cytosol_12]
   Genes: HLV32_RS10720 or (HLV32_RS10705 and HLV32_RS10710 and HLV32_RS10715 and HLV32_RS10720)

1095. MNXR96819_e12
   H2O [cytosol_12] + MNXM3 [cytosol_12] + MNXM90960 [cytosol_12] -> Co2+ [extracellular space] + MNXM1 [cytosol_12] + MNXM9 [cytosol_12] + MNXM40333 [cytosol_12]
   Genes: HLV32_RS11395

1096. MNXR96821_e12_r
   Co2+ [extracellular space] -> MNXM90960 [cytosol_12]

1097. MNXR96821_e12
   MNXM90960 [cytosol_12] -> Co2+ [extracellular space]

1098. MNXR96862_e7
   Co2+ [extracellular space] + H2O [cytosol_7] + MNXM3 [cytosol_7] -> MNXM1 [cytosol_7] + MNXM9 [cytosol_7] + MNXM40333 [cytosol_7] + MNXM90960 [cytosol_7]
   Genes: HLX49_RS12420

1099. MNXR96819_e7
   H2O [cytosol_7] + MNXM3 [cytosol_7] + MNXM90960 [cytosol_7] -> Co2+ [extracellular space] + MNXM1 [cytosol_7] + MNXM9 [cytosol_7] + MNXM40333 [cytosol_7]
   Genes: HLX49_RS00530

1100. MNXR96821_e7_r
   Co2+ [extracellular space] -> MNXM90960 [cytosol_7]

1101. MNXR96822_e7
   H+ [extracellular space] + Potassium [extracellular space] + MNXM90960 [cytosol_7] -> Co2+ [extracellular space] + MNXM1 [cytosol_7] + MNXM95 [cytosol_7]
   Genes: HLX49_RS02580 or HLX49_RS05275

1102. MNXR96862_e2
   Co2+ [extracellular space] + MNXM3 [cytosol_2] + H2O [cytosol_2] -> MNXM40333 [cytosol_2] + MNXM9 [cytosol_2] + MNXM1 [cytosol_2] + MNXM90960 [cytosol_2]

1103. MNXR96819_e2
   MNXM3 [cytosol_2] + H2O [cytosol_2] + MNXM90960 [cytosol_2] -> Co2+ [extracellular space] + MNXM40333 [cytosol_2] + MNXM9 [cytosol_2] + MNXM1 [cytosol_2]
   Genes: HLX44_RS11795 or HLX44_RS16775 or (HLX44_RS20735 and HLX44_RS20730 and HLX44_RS20725) or (HLX44_RS07200 and HLX44_RS07180 and HLX44_RS07185 and HLX44_RS07190 and HLX44_RS07195)

1104. MNXR96821_e13
   Co2+ [extracellular space] -> MNXM90960 [cytosol_13]

1105. MNXR96820_e13
   H+ [extracellular space] + MNXM90960 [cytosol_13] -> Co2+ [extracellular space] + MNXM1 [cytosol_13]
   Genes: HLV40_RS02855 or HLV40_RS04370 or HLV40_RS05590

1106. MNXR96862_e13
   Co2+ [extracellular space] + H2O [cytosol_13] + MNXM3 [cytosol_13] -> MNXM1 [cytosol_13] + MNXM40333 [cytosol_13] + MNXM9 [cytosol_13] + MNXM90960 [cytosol_13]
   Genes: HLV40_RS12265

1107. MNXR96822_e13
   H+ [extracellular space] + Potassium [extracellular space] + MNXM90960 [cytosol_13] -> Co2+ [extracellular space] + MNXM1 [cytosol_13] + MNXM95 [cytosol_13]

1108. MNXR96862_e5
   Co2+ [extracellular space] + H2O [cytosol_5] + MNXM3 [cytosol_5] -> MNXM1 [cytosol_5] + MNXM9 [cytosol_5] + MNXM40333 [cytosol_5] + MNXM90960 [cytosol_5]
   Genes: HLX47_RS05650 or HLX47_RS13705

1109. MNXR96819_e5
   H2O [cytosol_5] + MNXM3 [cytosol_5] + MNXM90960 [cytosol_5] -> Co2+ [extracellular space] + MNXM1 [cytosol_5] + MNXM9 [cytosol_5] + MNXM40333 [cytosol_5]
   Genes: HLX47_RS03110

1110. MNXR96821_e5_r
   Co2+ [extracellular space] -> MNXM90960 [cytosol_5]

1111. MNXR96820_e5
   H+ [extracellular space] + MNXM90960 [cytosol_5] -> Co2+ [extracellular space] + MNXM1 [cytosol_5]
   Genes: HLX47_RS04960

1112. MNXR96862_e14
   Co2+ [extracellular space] + H2O [cytosol_14] + MNXM3 [cytosol_14] -> MNXM1 [cytosol_14] + MNXM9 [cytosol_14] + MNXM40333 [cytosol_14] + MNXM90960 [cytosol_14]
   Genes: HLV39_RS03355 or HLV39_RS11315

1113. MNXR96819_e14
   H2O [cytosol_14] + MNXM3 [cytosol_14] + MNXM90960 [cytosol_14] -> Co2+ [extracellular space] + MNXM1 [cytosol_14] + MNXM9 [cytosol_14] + MNXM40333 [cytosol_14]
   Genes: HLV39_RS05885

1114. MNXR96862_e9
   Co2+ [extracellular space] + H2O [cytosol_9] + MNXM3 [cytosol_9] -> MNXM1 [cytosol_9] + MNXM9 [cytosol_9] + MNXM40333 [cytosol_9] + MNXM90960 [cytosol_9]
   Genes: HLX52_04600

1115. MNXR96820_e9
   H+ [extracellular space] + MNXM90960 [cytosol_9] -> Co2+ [extracellular space] + MNXM1 [cytosol_9]
   Genes: HLX52_03015 or HLX52_11535

1116. MNXR96862_e3
   Co2+ [extracellular space] + H2O [cytosol_3] + MNXM3 [cytosol_3] -> MNXM1 [cytosol_3] + MNXM9 [cytosol_3] + MNXM40333 [cytosol_3] + MNXM90960 [cytosol_3]
   Genes: HLX45_11790 or HLX45_12285

1117. MNXR96819_e3
   H2O [cytosol_3] + MNXM3 [cytosol_3] + MNXM90960 [cytosol_3] -> Co2+ [extracellular space] + MNXM1 [cytosol_3] + MNXM9 [cytosol_3] + MNXM40333 [cytosol_3]
   Genes: HLX45_11985

1118. MNXR96821_e3_r
   Co2+ [extracellular space] -> MNXM90960 [cytosol_3]
   Genes: HLX45_08170

1119. MNXR96822_e3
   H+ [extracellular space] + Potassium [extracellular space] + MNXM90960 [cytosol_3] -> Co2+ [extracellular space] + MNXM1 [cytosol_3] + MNXM95 [cytosol_3]
   Genes: HLX45_11990

1120. MNXR96862_e1
   Co2+ [extracellular space] + H2O [cytosol_1] + MNXM3 [cytosol_1] -> MNXM40333 [cytosol_1] + MNXM9 [cytosol_1] + MNXM1 [cytosol_1] + MNXM90960 [cytosol_1]
   Genes: HLX43_08300 or HLX43_08540

1121. MNXR96819_e1
   H2O [cytosol_1] + MNXM3 [cytosol_1] + MNXM90960 [cytosol_1] -> Co2+ [extracellular space] + MNXM40333 [cytosol_1] + MNXM9 [cytosol_1] + MNXM1 [cytosol_1]
   Genes: HLX43_01155

1122. MNXR96821_e1_r
   Co2+ [extracellular space] -> MNXM90960 [cytosol_1]
   Genes: HLX43_10235 or HLX43_14335

1123. MNXR96820_e1
   H+ [extracellular space] + MNXM90960 [cytosol_1] -> Co2+ [extracellular space] + MNXM1 [cytosol_1]
   Genes: HLX43_02700 or (HLX43_04240 and HLX43_14525 and HLX43_14530 and HLX43_14535)

1124. MNXR96822_e1
   H+ [extracellular space] + Potassium [extracellular space] + MNXM90960 [cytosol_1] -> Co2+ [extracellular space] + MNXM1 [cytosol_1] + MNXM95 [cytosol_1]
   Genes: HLX43_01155

1125. MNXR96821_e1
   MNXM90960 [cytosol_1] -> Co2+ [extracellular space]

1126. MNXR100939_e3
   H+ [extracellular space] + MNXM95 [cytosol_3] -> Potassium [extracellular space] + MNXM1 [cytosol_3]
   Genes: HLX45_08235

1127. Copper  Cu2  transport out via proton antiport  periplasm (MNXR155401_e4)
   Copper [cytosol_4] + H+ [extracellular space] + Potassium [extracellular space] -> H+ [cytosol_4] + Potassium [cytosol_4] + Copper [extracellular space]
   Genes: HLX46_RS09960
   Note: SBOTerm: SBO:0000185

1128. Copper transport via ABC system (periplasm) (MNXR96952_e4)
   ATP [cytosol_4] + H2O [cytosol_4] + Copper [extracellular space] -> H+ [cytosol_4] + ADP [cytosol_4] + Copper [cytosol_4] + Phosphate [cytosol_4]
   Genes: HLX46_RS01635
   Note: SBOTerm: SBO:0000185

1129. Copper (Cu+2) ABC transporter (periplasm) (MNXR96950_e4)
   ATP [cytosol_4] + Copper [cytosol_4] + H2O [cytosol_4] -> H+ [cytosol_4] + ADP [cytosol_4] + Phosphate [cytosol_4] + Copper [extracellular space]
   Genes: HLX46_RS05620
   Note: SBOTerm: SBO:0000185

1130. MNXR96952_e8
   Copper [extracellular space] + H2O [cytosol_8] + MNXM3 [cytosol_8] -> MNXM1 [cytosol_8] + MNXM9 [cytosol_8] + MNXM40333 [cytosol_8] + MNXM731166 [cytosol_8]
   Genes: HLX50_18960

1131. MNXR96950_e8
   H2O [cytosol_8] + MNXM3 [cytosol_8] + MNXM731166 [cytosol_8] -> Copper [extracellular space] + MNXM1 [cytosol_8] + MNXM9 [cytosol_8] + MNXM40333 [cytosol_8]
   Genes: HLX50_08185

1132. MNXR96952_e11
   Copper [extracellular space] + H2O [cytosol_11] + MNXM3 [cytosol_11] -> MNXM1 [cytosol_11] + MNXM9 [cytosol_11] + MNXM40333 [cytosol_11] + MNXM731166 [cytosol_11]
   Genes: HRD57_06055

1133. MNXR96950_e11
   H2O [cytosol_11] + MNXM3 [cytosol_11] + MNXM731166 [cytosol_11] -> Copper [extracellular space] + MNXM1 [cytosol_11] + MNXM9 [cytosol_11] + MNXM40333 [cytosol_11]

1134. MNXR96952_e10
   Copper [extracellular space] + H2O [cytosol_10] + MNXM3 [cytosol_10] -> MNXM1 [cytosol_10] + MNXM40333 [cytosol_10] + MNXM9 [cytosol_10] + MNXM731166 [cytosol_10]
   Genes: HLX51_02750 or HLX51_05625 or HLX51_14975

1135. MNXR155401_e10
   H+ [extracellular space] + Potassium [extracellular space] + MNXM731166 [cytosol_10] -> Copper [extracellular space] + MNXM1 [cytosol_10] + MNXM95 [cytosol_10]
   Genes: HLX51_05130

1136. MNXR96951_e6
   Copper [extracellular space] -> MNXM731166 [cytosol_6]
   Genes: HLX48_RS00435 or HLX48_RS01535 or HLX48_RS03725 or HLX48_RS04600

1137. MNXR96950_e6
   H2O [cytosol_6] + MNXM3 [cytosol_6] + MNXM731166 [cytosol_6] -> Copper [extracellular space] + MNXM1 [cytosol_6] + MNXM40333 [cytosol_6] + MNXM9 [cytosol_6]
   Genes: HLX48_RS02425

1138. MNXR96952_e6
   Copper [extracellular space] + H2O [cytosol_6] + MNXM3 [cytosol_6] -> MNXM1 [cytosol_6] + MNXM40333 [cytosol_6] + MNXM9 [cytosol_6] + MNXM731166 [cytosol_6]
   Genes: HLX48_RS14280

1139. MNXR96952_e12
   Copper [extracellular space] + H2O [cytosol_12] + MNXM3 [cytosol_12] -> MNXM1 [cytosol_12] + MNXM9 [cytosol_12] + MNXM40333 [cytosol_12] + MNXM731166 [cytosol_12]

1140. MNXR96950_e12
   H2O [cytosol_12] + MNXM3 [cytosol_12] + MNXM731166 [cytosol_12] -> Copper [extracellular space] + MNXM1 [cytosol_12] + MNXM9 [cytosol_12] + MNXM40333 [cytosol_12]

1141. MNXR96952_e7
   Copper [extracellular space] + H2O [cytosol_7] + MNXM3 [cytosol_7] -> MNXM1 [cytosol_7] + MNXM9 [cytosol_7] + MNXM40333 [cytosol_7] + MNXM731166 [cytosol_7]
   Genes: HLX49_RS07160 or HLX49_RS10545

1142. MNXR96950_e7
   H2O [cytosol_7] + MNXM3 [cytosol_7] + MNXM731166 [cytosol_7] -> Copper [extracellular space] + MNXM1 [cytosol_7] + MNXM9 [cytosol_7] + MNXM40333 [cytosol_7]
   Genes: HLX49_RS02535

1143. MNXR96952_e2
   Copper [extracellular space] + MNXM3 [cytosol_2] + H2O [cytosol_2] -> MNXM40333 [cytosol_2] + MNXM9 [cytosol_2] + MNXM1 [cytosol_2] + MNXM731166 [cytosol_2]
   Genes: HLX44_RS22850

1144. MNXR96950_e2
   MNXM3 [cytosol_2] + H2O [cytosol_2] + MNXM731166 [cytosol_2] -> Copper [extracellular space] + MNXM40333 [cytosol_2] + MNXM9 [cytosol_2] + MNXM1 [cytosol_2]

1145. MNXR96951_e13
   Copper [extracellular space] -> MNXM731166 [cytosol_13]
   Genes: HLV40_RS08265

1146. MNXR155401_e13
   H+ [extracellular space] + Potassium [extracellular space] + MNXM731166 [cytosol_13] -> Copper [extracellular space] + MNXM1 [cytosol_13] + MNXM95 [cytosol_13]
   Genes: HLV40_RS02375 or HLV40_RS12810

1147. MNXR96952_e5
   Copper [extracellular space] + H2O [cytosol_5] + MNXM3 [cytosol_5] -> MNXM1 [cytosol_5] + MNXM9 [cytosol_5] + MNXM40333 [cytosol_5] + MNXM731166 [cytosol_5]
   Genes: HLX47_RS00830 and HLX47_RS00835

1148. MNXR96950_e5
   H2O [cytosol_5] + MNXM3 [cytosol_5] + MNXM731166 [cytosol_5] -> Copper [extracellular space] + MNXM1 [cytosol_5] + MNXM9 [cytosol_5] + MNXM40333 [cytosol_5]

1149. MNXR96952_e14
   Copper [extracellular space] + H2O [cytosol_14] + MNXM3 [cytosol_14] -> MNXM1 [cytosol_14] + MNXM9 [cytosol_14] + MNXM40333 [cytosol_14] + MNXM731166 [cytosol_14]
   Genes: HLV39_RS04550

1150. MNXR96950_e14
   H2O [cytosol_14] + MNXM3 [cytosol_14] + MNXM731166 [cytosol_14] -> Copper [extracellular space] + MNXM1 [cytosol_14] + MNXM9 [cytosol_14] + MNXM40333 [cytosol_14]
   Genes: HLV39_RS05885

1151. MNXR96952_e9
   Copper [extracellular space] + H2O [cytosol_9] + MNXM3 [cytosol_9] -> MNXM1 [cytosol_9] + MNXM9 [cytosol_9] + MNXM40333 [cytosol_9] + MNXM731166 [cytosol_9]
   Genes: HLX52_01815 and HLX52_01820 and HLX52_01825

1152. MNXR155401_e9
   H+ [extracellular space] + Potassium [extracellular space] + MNXM731166 [cytosol_9] -> Copper [extracellular space] + MNXM1 [cytosol_9] + MNXM95 [cytosol_9]
   Genes: HLX52_12535

1153. MNXR96952_e3
   Copper [extracellular space] + H2O [cytosol_3] + MNXM3 [cytosol_3] -> MNXM1 [cytosol_3] + MNXM9 [cytosol_3] + MNXM40333 [cytosol_3] + MNXM731166 [cytosol_3]
   Genes: HLX45_00680

1154. MNXR96950_e3
   H2O [cytosol_3] + MNXM3 [cytosol_3] + MNXM731166 [cytosol_3] -> Copper [extracellular space] + MNXM1 [cytosol_3] + MNXM9 [cytosol_3] + MNXM40333 [cytosol_3]
   Genes: HLX45_06070

1155. MNXR96952_e1
   Copper [extracellular space] + H2O [cytosol_1] + MNXM3 [cytosol_1] -> MNXM40333 [cytosol_1] + MNXM9 [cytosol_1] + MNXM1 [cytosol_1] + MNXM731166 [cytosol_1]
   Genes: HLX43_09195

1156. MNXR96950_e1
   H2O [cytosol_1] + MNXM3 [cytosol_1] + MNXM731166 [cytosol_1] -> Copper [extracellular space] + MNXM40333 [cytosol_1] + MNXM9 [cytosol_1] + MNXM1 [cytosol_1]
   Genes: HLX43_01005 or HLX43_04845

1157. MNXR155401_e1
   H+ [extracellular space] + Potassium [extracellular space] + MNXM731166 [cytosol_1] -> Copper [extracellular space] + MNXM1 [cytosol_1] + MNXM95 [cytosol_1]
   Genes: HLX43_00615 or HLX43_15610

1158. MNXR100939_e9
   H+ [extracellular space] + MNXM95 [cytosol_9] -> Potassium [extracellular space] + MNXM1 [cytosol_9]
   Genes: HLX52_12235

1159. Potassium transport via uniport (facilitated diffusion) (MNXR100950_e4)
   Potassium [extracellular space] -> Potassium [cytosol_4]
   Genes: HLX46_RS07350
   Note: SBOTerm: SBO:0000185

1160. Potassium transport via uniport (facilitated diffusion) (MNXR100950_e4_r)
   Potassium [cytosol_4] -> Potassium [extracellular space]
   Genes: HLX46_RS08350
   Note: SBOTerm: SBO:0000185

1161. Potassium transport in via proton symport (periplasm) (MNXR100951_e4)
   H+ [extracellular space] + Potassium [extracellular space] -> H+ [cytosol_4] + Potassium [cytosol_4]
   Genes: HLX46_RS08765 or HLX46_RS10195
   Note: SBOTerm: SBO:0000185

1162. Nickel transport out via antiport (periplasm) (MNXR101957_e4)
   Nickel [cytosol_4] + H+ [extracellular space] + Potassium [extracellular space] -> H+ [cytosol_4] + Potassium [cytosol_4] + Nickel [extracellular space]
   Genes: HLX46_RS10415
   Note: SBOTerm: SBO:0000185

1163. Nickel transport via ABC system (uptake, periplasm) (MNXR101959_e4)
   ATP [cytosol_4] + H2O [cytosol_4] + Nickel [extracellular space] -> H+ [cytosol_4] + ADP [cytosol_4] + Nickel [cytosol_4] + Phosphate [cytosol_4]
   Genes: HLX46_RS06240
   Note: SBOTerm: SBO:0000185

1164. Nickle (Ni+2) ABC transporter (periplasm) (MNXR101955_e4)
   ATP [cytosol_4] + Nickel [cytosol_4] + H2O [cytosol_4] -> H+ [cytosol_4] + ADP [cytosol_4] + Phosphate [cytosol_4] + Nickel [extracellular space]
   Genes: HLX46_RS08860 or HLX46_RS09620
   Note: SBOTerm: SBO:0000185

1165. MNXR101958_e8
   Nickel [extracellular space] -> MNXM731950 [cytosol_8]
   Genes: HLX50_21090

1166. MNXR101956_e8
   H+ [extracellular space] + MNXM731950 [cytosol_8] -> Nickel [extracellular space] + MNXM1 [cytosol_8]

1167. MNXR101959_e8
   Nickel [extracellular space] + H2O [cytosol_8] + MNXM3 [cytosol_8] -> MNXM1 [cytosol_8] + MNXM9 [cytosol_8] + MNXM40333 [cytosol_8] + MNXM731950 [cytosol_8]
   Genes: HLX50_07395

1168. MNXR101957_e8
   H+ [extracellular space] + Potassium [extracellular space] + MNXM731950 [cytosol_8] -> Nickel [extracellular space] + MNXM1 [cytosol_8] + MNXM95 [cytosol_8]

1169. MNXR101959_e11
   Nickel [extracellular space] + H2O [cytosol_11] + MNXM3 [cytosol_11] -> MNXM1 [cytosol_11] + MNXM9 [cytosol_11] + MNXM40333 [cytosol_11] + MNXM731950 [cytosol_11]

1170. MNXR101955_e11
   H2O [cytosol_11] + MNXM3 [cytosol_11] + MNXM731950 [cytosol_11] -> Nickel [extracellular space] + MNXM1 [cytosol_11] + MNXM9 [cytosol_11] + MNXM40333 [cytosol_11]

1171. MNXR101958_e11_r
   Nickel [extracellular space] -> MNXM731950 [cytosol_11]
   Genes: HRD57_00805 or HRD57_00810

1172. MNXR101958_e11
   MNXM731950 [cytosol_11] -> Nickel [extracellular space]

1173. MNXR101959_e10
   Nickel [extracellular space] + H2O [cytosol_10] + MNXM3 [cytosol_10] -> MNXM1 [cytosol_10] + MNXM40333 [cytosol_10] + MNXM9 [cytosol_10] + MNXM731950 [cytosol_10]
   Genes: HLX51_12340

1174. MNXR101957_e10
   H+ [extracellular space] + Potassium [extracellular space] + MNXM731950 [cytosol_10] -> Nickel [extracellular space] + MNXM1 [cytosol_10] + MNXM95 [cytosol_10]
   Genes: HLX51_05130 or HLX51_05795 or (HLX51_05795 and HLX51_05900)

1175. MNXR101958_e6
   Nickel [extracellular space] -> MNXM731950 [cytosol_6]
   Genes: HLX48_RS06350 or HLX48_RS07035

1176. MNXR101955_e6
   H2O [cytosol_6] + MNXM3 [cytosol_6] + MNXM731950 [cytosol_6] -> Nickel [extracellular space] + MNXM1 [cytosol_6] + MNXM40333 [cytosol_6] + MNXM9 [cytosol_6]
   Genes: HLX48_RS10670 or HLX48_RS11160

1177. MNXR101959_e6
   Nickel [extracellular space] + H2O [cytosol_6] + MNXM3 [cytosol_6] -> MNXM1 [cytosol_6] + MNXM40333 [cytosol_6] + MNXM9 [cytosol_6] + MNXM731950 [cytosol_6]
   Genes: HLX48_RS08320 or HLX48_RS13880

1178. MNXR101956_e6
   H+ [extracellular space] + MNXM731950 [cytosol_6] -> Nickel [extracellular space] + MNXM1 [cytosol_6]
   Genes: HLX48_RS07715 and HLX48_RS07720

1179. MNXR101959_e12
   Nickel [extracellular space] + H2O [cytosol_12] + MNXM3 [cytosol_12] -> MNXM1 [cytosol_12] + MNXM9 [cytosol_12] + MNXM40333 [cytosol_12] + MNXM731950 [cytosol_12]
   Genes: HLV32_RS11575

1180. MNXR101955_e12
   H2O [cytosol_12] + MNXM3 [cytosol_12] + MNXM731950 [cytosol_12] -> Nickel [extracellular space] + MNXM1 [cytosol_12] + MNXM9 [cytosol_12] + MNXM40333 [cytosol_12]
   Genes: HLV32_RS11575

1181. MNXR101958_e12_r
   Nickel [extracellular space] -> MNXM731950 [cytosol_12]
   Genes: HLV32_RS00605 or HLV32_RS01365 or HLV32_RS05095 or HLV32_RS07595

1182. MNXR101958_e12
   MNXM731950 [cytosol_12] -> Nickel [extracellular space]
   Genes: none (spontaneous)

1183. MNXR101959_e7
   Nickel [extracellular space] + H2O [cytosol_7] + MNXM3 [cytosol_7] -> MNXM1 [cytosol_7] + MNXM9 [cytosol_7] + MNXM40333 [cytosol_7] + MNXM731950 [cytosol_7]
   Genes: HLX49_RS02790 or HLX49_RS04815 or HLX49_RS15570

1184. MNXR101957_e7
   H+ [extracellular space] + Potassium [extracellular space] + MNXM731950 [cytosol_7] -> Nickel [extracellular space] + MNXM1 [cytosol_7] + MNXM95 [cytosol_7]
   Genes: HLX49_RS04100

1185. MNXR101958_e7_r
   Nickel [extracellular space] -> MNXM731950 [cytosol_7]
   Genes: HLX49_RS13670 and HLX49_RS13675 and HLX49_RS13685 and HLX49_RS13680

1186. MNXR101958_e7
   MNXM731950 [cytosol_7] -> Nickel [extracellular space]
   Genes: HLX49_RS09035 or HLX49_RS16410

1187. MNXR101959_e2
   Nickel [extracellular space] + MNXM3 [cytosol_2] + H2O [cytosol_2] -> MNXM40333 [cytosol_2] + MNXM9 [cytosol_2] + MNXM1 [cytosol_2] + MNXM731950 [cytosol_2]
   Genes: HLX44_RS12665

1188. MNXR101957_e2
   H+ [extracellular space] + Potassium [extracellular space] + MNXM731950 [cytosol_2] -> Nickel [extracellular space] + MNXM1 [cytosol_2] + MNXM95 [cytosol_2]
   Genes: HLX44_RS06860

1189. MNXR101958_e13_r
   Nickel [extracellular space] -> MNXM731950 [cytosol_13]
   Genes: HLV40_RS10735

1190. MNXR101956_e13
   H+ [extracellular space] + MNXM731950 [cytosol_13] -> Nickel [extracellular space] + MNXM1 [cytosol_13]

1191. MNXR101959_e5
   Nickel [extracellular space] + H2O [cytosol_5] + MNXM3 [cytosol_5] -> MNXM1 [cytosol_5] + MNXM9 [cytosol_5] + MNXM40333 [cytosol_5] + MNXM731950 [cytosol_5]
   Genes: HLX47_RS06995

1192. MNXR101956_e5
   H+ [extracellular space] + MNXM731950 [cytosol_5] -> Nickel [extracellular space] + MNXM1 [cytosol_5]
   Genes: HLX47_RS04705

1193. MNXR101959_e14
   Nickel [extracellular space] + H2O [cytosol_14] + MNXM3 [cytosol_14] -> MNXM1 [cytosol_14] + MNXM9 [cytosol_14] + MNXM40333 [cytosol_14] + MNXM731950 [cytosol_14]
   Genes: HLV39_RS13170

1194. MNXR101956_e14
   H+ [extracellular space] + MNXM731950 [cytosol_14] -> Nickel [extracellular space] + MNXM1 [cytosol_14]
   Genes: HLV39_RS05885 or (HLV39_RS04700 and HLV39_RS10575) or (HLV39_RS10575 and HLV39_RS15310) or (HLV39_RS04700 and HLV39_RS10575 and HLV39_RS12750) or (HLV39_RS10575 and HLV39_RS12750 and HLV39_RS15310)

1195. MNXR101959_e9
   Nickel [extracellular space] + H2O [cytosol_9] + MNXM3 [cytosol_9] -> MNXM1 [cytosol_9] + MNXM9 [cytosol_9] + MNXM40333 [cytosol_9] + MNXM731950 [cytosol_9]
   Genes: HLX52_05895

1196. MNXR101956_e9
   H+ [extracellular space] + MNXM731950 [cytosol_9] -> Nickel [extracellular space] + MNXM1 [cytosol_9]
   Genes: HLX52_12400

1197. MNXR101959_e3
   Nickel [extracellular space] + H2O [cytosol_3] + MNXM3 [cytosol_3] -> MNXM1 [cytosol_3] + MNXM9 [cytosol_3] + MNXM40333 [cytosol_3] + MNXM731950 [cytosol_3]
   Genes: HLX45_04065

1198. MNXR101955_e3
   H2O [cytosol_3] + MNXM3 [cytosol_3] + MNXM731950 [cytosol_3] -> Nickel [extracellular space] + MNXM1 [cytosol_3] + MNXM9 [cytosol_3] + MNXM40333 [cytosol_3]
   Genes: HLX45_09890

1199. MNXR101959_e1
   Nickel [extracellular space] + H2O [cytosol_1] + MNXM3 [cytosol_1] -> MNXM40333 [cytosol_1] + MNXM9 [cytosol_1] + MNXM1 [cytosol_1] + MNXM731950 [cytosol_1]
   Genes: HLX43_04110

1200. MNXR101955_e1
   H2O [cytosol_1] + MNXM3 [cytosol_1] + MNXM731950 [cytosol_1] -> Nickel [extracellular space] + MNXM40333 [cytosol_1] + MNXM9 [cytosol_1] + MNXM1 [cytosol_1]
   Genes: HLX43_07040

1201. MNXR101956_e1
   H+ [extracellular space] + MNXM731950 [cytosol_1] -> Nickel [extracellular space] + MNXM1 [cytosol_1]
   Genes: HLX43_06325 or HLX43_09045

1202. MNXR101957_e1
   H+ [extracellular space] + Potassium [extracellular space] + MNXM731950 [cytosol_1] -> Nickel [extracellular space] + MNXM1 [cytosol_1] + MNXM95 [cytosol_1]
   Genes: HLX43_13700

1203. MNXR101957_e3
   H+ [extracellular space] + Potassium [extracellular space] + MNXM731950 [cytosol_3] -> Nickel [extracellular space] + MNXM1 [cytosol_3] + MNXM95 [cytosol_3]
   Genes: HLX45_04065

1204. MNXR100950_e3_r
   MNXM95 [cytosol_3] -> Potassium [extracellular space]

1205. Zinc transport out via antiport (periplasm) (MNXR105279_e4)
   Zinc [cytosol_4] + H+ [extracellular space] + Potassium [extracellular space] -> H+ [cytosol_4] + Potassium [cytosol_4] + Zinc [extracellular space]
   Genes: HLX46_RS09960
   Note: SBOTerm: SBO:0000185

1206. Zinc transport via ABC system (MNXR105281_e4)
   ATP [cytosol_4] + H2O [cytosol_4] + Zinc [extracellular space] -> H+ [cytosol_4] + ADP [cytosol_4] + Zinc [cytosol_4] + Phosphate [cytosol_4]
   Genes: HLX46_RS09960
   Note: SBOTerm: SBO:0000185

1207. Zinc (Zn+2) ABC transporter, efflux (periplasm) (MNXR105277_e4)
   ATP [cytosol_4] + Zinc [cytosol_4] + H2O [cytosol_4] -> H+ [cytosol_4] + ADP [cytosol_4] + Phosphate [cytosol_4] + Zinc [extracellular space]
   Genes: HLX46_RS09960
   Note: SBOTerm: SBO:0000185

1208. Cation Diffusion Facilitator (Cdf) Tcdb:2.A.4.2.3 (MNXR105280_e4)
   Zinc [extracellular space] -> Zinc [cytosol_4]
   Note: SBOTerm: SBO:0000185

1209. Zinc (Zn+2) transport out via proton antiport (periplasm) (MNXR105278_e4)
   Zinc [cytosol_4] + H+ [extracellular space] -> H+ [cytosol_4] + Zinc [extracellular space]
   Genes: HLX46_RS09960
   Note: SBOTerm: SBO:0000185

1210. MNXR105281_e8
   Zinc [extracellular space] + H2O [cytosol_8] + MNXM3 [cytosol_8] -> MNXM1 [cytosol_8] + MNXM9 [cytosol_8] + MNXM40333 [cytosol_8] + MNXM729215 [cytosol_8]

1211. MNXR105278_e8
   H+ [extracellular space] + MNXM729215 [cytosol_8] -> Zinc [extracellular space] + MNXM1 [cytosol_8]
   Genes: HLX50_12110

1212. MNXR105280_e8
   Zinc [extracellular space] -> MNXM729215 [cytosol_8]

1213. MNXR105279_e8
   H+ [extracellular space] + Potassium [extracellular space] + MNXM729215 [cytosol_8] -> Zinc [extracellular space] + MNXM1 [cytosol_8] + MNXM95 [cytosol_8]

1214. MNXR105281_e11
   Zinc [extracellular space] + H2O [cytosol_11] + MNXM3 [cytosol_11] -> MNXM1 [cytosol_11] + MNXM9 [cytosol_11] + MNXM40333 [cytosol_11] + MNXM729215 [cytosol_11]

1215. MNXR105277_e11
   H2O [cytosol_11] + MNXM3 [cytosol_11] + MNXM729215 [cytosol_11] -> Zinc [extracellular space] + MNXM1 [cytosol_11] + MNXM9 [cytosol_11] + MNXM40333 [cytosol_11]

1216. MNXR105280_e11
   Zinc [extracellular space] -> MNXM729215 [cytosol_11]

1217. MNXR105281_e10
   Zinc [extracellular space] + H2O [cytosol_10] + MNXM3 [cytosol_10] -> MNXM1 [cytosol_10] + MNXM40333 [cytosol_10] + MNXM9 [cytosol_10] + MNXM729215 [cytosol_10]
   Genes: HLX51_08445 or HLX51_09035

1218. MNXR105277_e10
   H2O [cytosol_10] + MNXM3 [cytosol_10] + MNXM729215 [cytosol_10] -> Zinc [extracellular space] + MNXM1 [cytosol_10] + MNXM40333 [cytosol_10] + MNXM9 [cytosol_10]
   Genes: HLX51_02425 or HLX51_10305 or HLX51_13525

1219. MNXR105280_e10
   Zinc [extracellular space] -> MNXM729215 [cytosol_10]

1220. MNXR105279_e10
   H+ [extracellular space] + Potassium [extracellular space] + MNXM729215 [cytosol_10] -> Zinc [extracellular space] + MNXM1 [cytosol_10] + MNXM95 [cytosol_10]
   Genes: HLX51_01060 or HLX51_04365 or HLX51_05900 or HLX51_10480

1221. MNXR105280_e6
   Zinc [extracellular space] -> MNXM729215 [cytosol_6]
   Genes: HLX48_RS07035 or HLX48_RS14065

1222. MNXR105277_e6
   H2O [cytosol_6] + MNXM3 [cytosol_6] + MNXM729215 [cytosol_6] -> Zinc [extracellular space] + MNXM1 [cytosol_6] + MNXM40333 [cytosol_6] + MNXM9 [cytosol_6]
   Genes: HLX48_RS10670 or HLX48_RS11160

1223. MNXR105281_e6
   Zinc [extracellular space] + H2O [cytosol_6] + MNXM3 [cytosol_6] -> MNXM1 [cytosol_6] + MNXM40333 [cytosol_6] + MNXM9 [cytosol_6] + MNXM729215 [cytosol_6]
   Genes: HLX48_RS01185

1224. MNXR105278_e6
   H+ [extracellular space] + MNXM729215 [cytosol_6] -> Zinc [extracellular space] + MNXM1 [cytosol_6]
   Genes: HLX48_RS07715 and HLX48_RS07720

1225. MNXR105281_e12
   Zinc [extracellular space] + H2O [cytosol_12] + MNXM3 [cytosol_12] -> MNXM1 [cytosol_12] + MNXM9 [cytosol_12] + MNXM40333 [cytosol_12] + MNXM729215 [cytosol_12]